Fructose and mannose metabolism in Veillonella dispar
Subsystem of Veillonella_dispar (ChildrenGutMicrobialGEMs), a genome-scale metabolic model of Veillonella dispar. It holds 3 reactions.

1. ATP:D-fructose-1-phosphate 6-phosphotransferase (rxn01492), EC 2.7.1.56
   ATP + D-fructose-1-phosphate <=> ADP + D-fructose-1,6-bisphosphate  (cytosol)

2. D-Fructose 1-phosphate D-glyceraldehyde-3-phosphate-lyase (rxn01870), EC 4.1.2.13
   D-fructose-1-phosphate <=> Glycerone-phosphate + D-Glyceraldehyde  (cytosol)

3. D-Mannose 6-phosphate 1,6-phosphomutase (rxn01329), EC 5.4.2.8
   D-mannose-6-phosphate <=> D-Mannose1-phosphate  (cytosol)